Sulfur metabolism in an organism or community that the file does not name
Subsystem of iCEL1314 (WalhoutLab/eFPA), a genome-scale metabolic model of an organism or community that the file does not name. It holds 8 reactions and 8 genes.

reaction | equation | compartment | EC | gene rule | PMID
RC00508 | H2O + 3'-Phosphoadenylyl sulfate -> Phosphate + Adenosine 5'-phosphosulfate | cytosol | 3.1.3.7 | bpnt-1 or gpap-1 | -
RMC0054 | H2O [cytosol] + 2 Ferricytochrome c [mitochondrion] + Sulfite [cytosol] -> 2 H+ [cytosol] + 2 Ferrocytochrome C [mitochondrion] + Sulfate [cytosol] | several | 1.8.3.1 | suox-1 and (cyc-2.1 or cyc-2.2) | -
RMC0077 | Ubiquinone + Hydrogen sulfide -> Ubiquinol + Sulfur | mitochondrion | 1.8.5.- | sqrd-1 | -
RM00781 | H2O + O2 + Sulfur -> 2 H+ + Sulfite | mitochondrion | 1.13.11.18 | ethe-1 | -
RM01875 | Sulfite + Oxidized glutathione + Hydrogen sulfide <-> 2 Reduced glutathione + Thiosulfate | mitochondrion | 2.8.1.3 | unknown gene | -
RM10151 | 5 H2O + 8 Ferricytochrome c + Thiosulfate -> 10 H+ + 8 Ferrocytochrome C + 2 Sulfate | mitochondrion | - | cyc-2.1 or cyc-2.2 | -
RM00533 | H2O [cytosol] + O2 [mitochondrion] + Sulfite [cytosol] -> Sulfate [cytosol] + Hydrogen peroxide [mitochondrion] | several | 1.8.3.1 | suox-1 | -
TCM5008 | Hydrogen sulfide [mitochondrion] <-> Hydrogen sulfide [cytosol] | several | - | ND | -